iCN718 strain model 1100841.3: PRO transport
Organism: Acinetobacter baumannii strain 1100841.3
3 reactions and 4 genes.

1. L-proline transport via ABC system
   ATP C10H12N5O13P3 [cytosol] + H2O [cytosol] + L-Proline [extracellular space] => ADP C10H12N5O10P2 [cytosol] + H+ [cytosol] + Phosphate [cytosol] + L-Proline [cytosol]
   Genes: ABAYE3090

2. L proline reversible transport via proton symport
   H+ [extracellular space] + L-Proline [extracellular space] => H+ [cytosol] + L-Proline [cytosol]
   Genes: ABAYE1328 or ABAYE2834

3. Na+/Proline-L symporter
   Sodium [extracellular space] + L-Proline [extracellular space] => Sodium [cytosol] + L-Proline [cytosol]
   Genes: ABAYE2105